One subsystem of Path2Models BMID000000141036, a genome-scale metabolic model of Nocardia cyriacigeorgica (strain GUH-2): 22 reactions and 40 genes.
The model assigns no subsystems; reactions are grouped by the KEGG pathway of their KEGG reaction, so a group may be only a fragment of its pathway. Arrows are two-way because the pipeline did not curate directions.

1. isocitrate hydro-lyase (cis-aconitate-forming), EC 4.2.1.3
   H2O + cis-aconitate(3-) ⇌ isocitrate(3-)  (intracellular)
   Genes: NOCYR_2622
   KEGG R01900

2. isocitrate glyoxylate-lyase (succinate-forming), EC 4.1.3.1
   isocitrate(3-) ⇌ succinate(2-) + glyoxylate  (intracellular)
   Genes: NOCYR_5051
   KEGG R00479

3. acetyl-CoA:glyoxylate C-acetyltransferase (thioester-hydrolysing, carboxymethyl-forming), EC 2.3.3.9, 4.1.3.2
   H2O + acetyl-CoA(4-) + glyoxylate ⇌ H(+) + CoA + (S)-malate  (intracellular)
   Genes: NOCYR_2577
   KEGG R00472

4. (S)-malate:NAD+ oxidoreductase, EC 1.1.1.299, 1.1.1.37, 1.1.1.38
   H(+) + NADH(2-) + oxaloacetate ⇌ NAD(+) + (S)-malate  (intracellular)
   Genes: NOCYR_3552
   KEGG R00342

5. meso-tartrate:NAD+ oxidoreductase, EC 1.1.1.93, 1.3.1.7
   H(+) + NADH(2-) + 2-hydroxy-3-oxosuccinate(2-) ⇌ (2R,3S)-tartrate + NAD(+)  (intracellular)
   Genes: NOCYR_3761
   KEGG R02544, R02545

6. R06180, EC 1.1.1.93
   H(+) + NADH(2-) + 2-hydroxy-3-oxosuccinate(2-) ⇌ NAD(+) + L-tartrate  (intracellular)
   Genes: NOCYR_3761
   KEGG R06180

7. glycine synthase, EC 1.4.4.2, 1.8.1.4, 2.1.2.10
   glycine + (6S)-5,6,7,8-tetrahydrofolate + NAD(+) ⇌ NADH(2-) + CO(2) + NH4(+) + (6R)-5,10-methylenetetrahydrofolate  (intracellular)
   Genes: NOCYR_2563 or NOCYR_1810
   KEGG R01221

8. 5,10-Methylenetetrahydrofolate:glycine hydroxymethyltransferase, EC 2.1.2.1
   (6R)-5,10-methylenetetrahydrofolate + H2O + glycine ⇌ L-serine + (6S)-5,6,7,8-tetrahydrofolate  (intracellular)
   Genes: NOCYR_4589 or NOCYR_1810
   KEGG R00945

9. L-Serine:glyoxylate aminotransferase, EC 2.6.1.45
   L-serine + glyoxylate ⇌ glycine + 3-hydroxypyruvate  (intracellular)
   Genes: NOCYR_4589
   KEGG R00588

10. 10-Formyltetrahydrofolate amidohydrolase, EC 3.5.1.10
   H2O + 10-formyltetrahydrofolate(2-) ⇌ H(+) + formate + (6S)-5,6,7,8-tetrahydrofolate  (intracellular)
   Genes: NOCYR_5008
   KEGG R00944

11. L-Glutamate:ammonia ligase (ADP-forming), EC 6.3.1.2
   H(+) + L-glutamine zwitterion + ADP + phosphate ⇌ NH4(+) + ATP + L-glutamate  (intracellular)
   Genes: NOCYR_1727 or NOCYR_1738 or NOCYR_3021 or NOCYR_4223
   KEGG R00253

12. citrate hydro-lyase (cis-aconitate-forming), EC 4.2.1.3, 4.2.1.4
   H2O + cis-aconitate(3-) ⇌ citrate  (intracellular)
   Genes: NOCYR_2622
   KEGG R01325

13. acetyl-CoA:oxaloacetate C-acetyltransferase (thioester-hydrolysing), EC 2.3.3.1, 2.3.3.3, 4.1.3.7
   H2O + acetyl-CoA(4-) + oxaloacetate ⇌ H(+) + CoA + citrate  (intracellular)
   Genes: NOCYR_0665 or NOCYR_0668 or NOCYR_3909 or NOCYR_4458 or NOCYR_4824
   KEGG R00351

14. Acetyl-CoA:acetyl-CoA C-acetyltransferase, EC 2.3.1.16, 2.3.1.9
   CoA + acetoacetyl-CoA(4-) ⇌ 2 acetyl-CoA(4-)  (intracellular)
   Genes: NOCYR_0265 or NOCYR_0518 or NOCYR_0530 or NOCYR_0534 or NOCYR_1155 or NOCYR_2040 or NOCYR_2319 or NOCYR_2472 or NOCYR_4627 or NOCYR_5323
   KEGG R00238

15. ATP:(R)-glycerate 3-phosphotransferase, EC 2.7.1.31
   H(+) + 3-phospho-D-glycerate + ADP ⇌ D-glycerate + ATP  (intracellular)
   Genes: NOCYR_5372
   KEGG R01514

16. (R)-Methylmalonyl-CoA CoA-carbonylmutase, EC 5.4.99.2
   succinyl-CoA(5-) ⇌ (R)-methylmalonyl-CoA(5-)  (intracellular)
   Genes: NOCYR_2640 or NOCYR_2641
   KEGG R00833

17. Methylmalonyl-CoA epimerase, EC 5.1.99.1
   (R)-methylmalonyl-CoA(5-) ⇌ (S)-methylmalonyl-CoA(5-)  (intracellular)
   Genes: NOCYR_1154
   KEGG R02765

18. Propanoyl-CoA:carbon-dioxide ligase (ADP-forming), EC 6.4.1.3
   H(+) + (S)-methylmalonyl-CoA(5-) + ADP + phosphate ⇌ ATP + bicarbonate + propionyl-CoA(4-)  (intracellular)
   Genes: NOCYR_1057 or NOCYR_5174
   KEGG R01859

19. D-Ribulose 1,5-bisphosphate oxygenase, EC 4.1.1.-, 4.1.1.39
   2 H(+) + 3-phospho-D-glycerate + 2-phosphonatoglycolate(3-) ⇌ D-ribulose 1,5-bisphosphate(4-) + dioxygen  (intracellular)
   Genes: NOCYR_3242 or NOCYR_3243 or NOCYR_0185
   KEGG R03140

20. hydrogen-peroxide:hydrogen-peroxide oxidoreductase, EC 1.11.1.21, 1.11.1.6
   2 H2O + dioxygen ⇌ 2 hydrogen peroxide  (intracellular)
   Genes: NOCYR_0300 or NOCYR_2216
   KEGG R00009

21. 2-Phosphoglycolate phosphohydrolase, EC 3.1.3.18
   H2O + 2-phosphonatoglycolate(3-) ⇌ glycolate + phosphate  (intracellular)
   Genes: NOCYR_3203
   KEGG R01334

22. (2S)-ethylmalonyl-CoA epimerase, EC 5.1.99.1
   (2S)-ethylmalonyl-CoA ⇌ (S)-ethylmalonyl-CoA  (intracellular)
   Genes: NOCYR_1154
   KEGG R09979

Genes: NOCYR_2622, NOCYR_0665, NOCYR_0668, NOCYR_3909, NOCYR_4458, NOCYR_4824, NOCYR_3552, NOCYR_0265, NOCYR_0518, NOCYR_0530, NOCYR_0534, NOCYR_1155, NOCYR_2040, NOCYR_2319, NOCYR_2472, NOCYR_4627, NOCYR_5323, NOCYR_1727, NOCYR_1738, NOCYR_3021, NOCYR_4223, NOCYR_5372, NOCYR_4589, NOCYR_1810, NOCYR_2640, NOCYR_2641, NOCYR_1154, NOCYR_1057, NOCYR_5174, NOCYR_2577, NOCYR_5051, NOCYR_5008, NOCYR_3761, NOCYR_3242, NOCYR_3243, NOCYR_0185, NOCYR_3203, NOCYR_2563, NOCYR_0300, NOCYR_2216

Subsystem: Glyoxylate and dicarboxylate metabolism